1496.3125.PATRIC.KEGGprot.bhi (csbl/cdifficile_diet_interactions): D-Alanine metabolism
Organism: an organism or community that the file does not name
3 reactions and 6 genes.
The model file names no subsystems; reactions are grouped by the subsystem or pathway that their identifiers have in BiGG, VMH, KEGG or MetaCyc, so a group may be only a fragment of its pathway.
The model names genes by KEGG entries, such as cth:Cthe_2697. These are probably homologs, not this organism's own genes.

reaction | equation | compartment | EC | gene rule | PMID
ALAR | L-Alanine <-> D-Alanine | cytosol | 5.1.1.1 | cth:Cthe_2697 or rrs:RoseRS_2559 or cdf:CD630_34630 | -
D-Alanine:poly(ribitol phosphate) ligase (AMP-forming) | (Ribitol phosphate)n + ATP + D-Alanine <-> O-D-Alanyl-poly(ribitol phosphate) + PPi + AMP + H+ | cytosol | 6.1.1.13 | cdc:CD196_2695 or cdc:CD196_2697 | -
ALAALAr | ATP + 2 D-Alanine -> ADP + Phosphate + H+ + Ala-Ala | cytosol | 6.3.2.4 | cdf:CD630_14080 | -

Genes: cth:Cthe_2697, rrs:RoseRS_2559, cdf:CD630_34630, cdc:CD196_2695, cdc:CD196_2697, cdf:CD630_14080